A KEGG organism pathway
Organism: Rhizobium sp. N731 (Prokaryotes > Bacteria > Alphaproteobacteria > Rhizobium)
The steps and any description are KEGG's general ones. This genome's genes are matched to them by orthology.

[Genes]
- AMK02_CH03577: 5-formyltetrahydrofolate cyclo-ligase protein [K01934; EC 6.3.3.2]
- folA (AMK02_CH02892): dihydrofolate reductase [K00287; EC 1.5.1.3]
- glyA (AMK02_CH01557): serine hydroxymethyltransferase [K00600; EC 2.1.2.1]
- thyA (AMK02_CH02893): thymidylate synthase [K00560; EC 2.1.1.45]
- metH (AMK02_CH03003): B12-dependent methionine synthase [K00548; EC 2.1.1.13]

Name of this pathway: Folate transport and metabolism - Rhizobium sp. N731
KEGG pathway rhx04981
Class: Organismal Systems > Digestive system
